A KEGG organism pathway
Organism: Sphaerochaeta associata (Prokaryotes > Bacteria > Spirochaetota > Sphaerochaeta)
Derived from the reference map by orthology, which does not show that the pathway is active here.

Reaction sequence 1 (genes listed for only part of it)
1. AMP => IMP. Reaction R00181. No gene is listed for this step.
2. IMP => Inosine. IMP + H2O <=> Inosine + Orthophosphate (R01126, EC 3.1.3.5). Catalysed by 5'/3'-nucleotidase: surE (MUG09_14960).
3. From the substrate of step 1: AMP => Adenosine. AMP + H2O <=> Adenosine + Orthophosphate (R00183, EC 3.1.3.5). Catalysed by 5'/3'-nucleotidase: surE.
4. Adenosine => Inosine. Adenosine + H2O <=> Inosine + Ammonia (R01560, EC 3.5.4.4). Catalysed by adenosine deaminase: MUG09_15785.
5. Inosine <=> Hypoxanthine. Inosine + Orthophosphate <=> Hypoxanthine + alpha-D-Ribose 1-phosphate (R01863, EC 2.4.2.1). Catalysed by purine-nucleoside phosphorylase: MUG09_16035; purine-nucleoside phosphorylase: deoD (MUG09_05305), deoD (MUG09_07030).
6. Hypoxanthine => Xanthine. Hypoxanthine + NAD+ + H2O <=> Xanthine + NADH + H+ (R01768, EC 1.17.1.4). Catalysed by xanthine dehydrogenase molybdenum-binding subunit: xdhA (MUG09_13620); xanthine dehydrogenase FAD-binding subunit: xdhB (MUG09_13625); xanthine dehydrogenase iron-sulfur-binding subunit: MUG09_13630.
7. Xanthine => Urate. Xanthine + NAD+ + H2O <=> Urate + NADH + H+ (R02103, EC 1.17.1.4). Catalysed by xanthine dehydrogenase molybdenum-binding subunit: xdhA; xanthine dehydrogenase FAD-binding subunit: xdhB; xanthine dehydrogenase iron-sulfur-binding subunit: MUG09_13630.

Reaction sequence 2
1. GMP => Guanosine. GMP + H2O <=> Guanosine + Orthophosphate (R01227, EC 3.1.3.5). Catalysed by 5'/3'-nucleotidase: surE.
2. Guanosine <=> Guanine. Guanosine + Orthophosphate <=> Guanine + alpha-D-Ribose 1-phosphate (R02147, EC 2.4.2.1). Catalysed by purine-nucleoside phosphorylase: MUG09_16035; purine-nucleoside phosphorylase: deoD.
3. Guanine => Xanthine. Guanine + H2O <=> Xanthine + Ammonia (R01676, EC 3.5.4.3). Catalysed by guanine deaminase: MUG09_06715.
4. Xanthine => Urate. Reaction R02103 (xdhA, xdhB, MUG09_13630), as in step 7 of reaction sequence 1.

Reaction sequence 3 (genes listed for only part of it)
1. UDP <=> dUDP. dUDP + Thioredoxin disulfide + H2O <=> Thioredoxin + UDP (R02018, EC 1.17.4.1). Catalysed by ribonucleoside-diphosphate reductase alpha chain: MUG09_00315.
2. dUDP <=> dUTP. Reaction R02331. No gene is listed for this step.
3. dUTP => dUMP. dUTP + H2O <=> dUMP + Diphosphate (R02100, EC 3.6.1.23). Catalysed by dUTP diphosphatase: dut (MUG09_07725).
4. dUMP => dTMP. 5,10-Methylenetetrahydrofolate + dUMP + NADPH + H+ <=> Tetrahydrofolate + dTMP + NADP+ (R06613, EC 2.1.1.148). Catalysed by thymidylate synthase (FAD): thyX (MUG09_04500).
5. dTMP => dTDP. ATP + dTMP <=> ADP + dTDP (R02094, EC 2.7.4.9). Catalysed by dTMP kinase: tmk (MUG09_07805).
6. dTDP <=> dTTP. Reaction R02093. No gene is listed for this step.

Reaction sequence 4 (genes listed for only part of it)
1. IMP => N6-(1,2-Dicarboxyethyl)-AMP. GTP + IMP + L-Aspartate <=> GDP + Orthophosphate + N6-(1,2-Dicarboxyethyl)-AMP (R01135, EC 6.3.4.4). Catalysed by adenylosuccinate synthase: MUG09_03850.
2. N6-(1,2-Dicarboxyethyl)-AMP => AMP. N6-(1,2-Dicarboxyethyl)-AMP <=> Fumarate + AMP (R01083, EC 4.3.2.2). Catalysed by adenylosuccinate lyase: purB (MUG09_03765).
3. AMP <=> ADP. ATP + AMP <=> 2 ADP (R00127, EC 2.7.4.3). Catalysed by adenylate kinase: MUG09_08155.
4. ADP <=> ATP. Reaction R00331. No gene is listed for this step.

Reaction sequence 5 (genes listed for only part of it)
1. IMP => Xanthosine 5'-phosphate. IMP + NAD+ + H2O <=> Xanthosine 5'-phosphate + NADH + H+ (R01130, EC 1.1.1.205). Catalysed by IMP dehydrogenase: MUG09_08140.
2. Xanthosine 5'-phosphate => GMP. ATP + Xanthosine 5'-phosphate + Ammonia <=> AMP + Diphosphate + GMP (R01230, EC 6.3.5.2). Catalysed by GMP synthase (glutamine-hydrolysing): guaA (MUG09_04850). Alternatively: ATP + Xanthosine 5'-phosphate + L-Glutamine + H2O <=> AMP + Diphosphate + GMP + L-Glutamate (R01231, EC 6.3.5.2). Catalysed by GMP synthase (glutamine-hydrolysing): guaA.
3. GMP <=> GDP. Reaction R00332. No gene is listed for this step.
4. GDP <=> GTP. Reaction R00330. No gene is listed for this step.

Reaction sequence 6 (genes listed for only part of it)
1. UMP <=> UDP. ATP + UMP <=> ADP + UDP (R00158, EC 2.7.4.22). Catalysed by uridylate kinase: pyrH (MUG09_11460).
2. UDP <=> UTP. Reaction R00156. No gene is listed for this step.
3. UTP => CTP. ATP + UTP + Ammonia <=> ADP + Orthophosphate + CTP (R00571, EC 6.3.4.2). Catalysed by CTP synthase: MUG09_00520. Alternatively: ATP + UTP + L-Glutamine + H2O <=> ADP + Orthophosphate + CTP + L-Glutamate (R00573, EC 6.3.4.2). Catalysed by CTP synthase: MUG09_00520.
4. CTP <=> CDP. Reaction R00570. No gene is listed for this step.

Further reactions
- ADP => dADP. dADP + Thioredoxin disulfide + H2O <=> Thioredoxin + ADP (R02017, EC 1.17.4.1). Catalysed by ribonucleoside-diphosphate reductase alpha chain: MUG09_00315.
- GDP => dGDP. dGDP + Thioredoxin disulfide + H2O <=> GDP + Thioredoxin (R02019, EC 1.17.4.1). Catalysed by ribonucleoside-diphosphate reductase alpha chain: MUG09_00315.
- CDP => dCDP. dCDP + Thioredoxin disulfide + H2O <=> Thioredoxin + CDP (R02024, EC 1.17.4.1). Catalysed by ribonucleoside-diphosphate reductase alpha chain: MUG09_00315.
- Adenine <=> AMP. AMP + Diphosphate <=> Adenine + 5-Phospho-alpha-D-ribose 1-diphosphate (R00190, EC 2.4.2.7). Catalysed by adenine phosphoribosyltransferase: MUG09_07220.
- Adenine => Hypoxanthine. Adenine + H2O <=> Hypoxanthine + Ammonia (R01244, EC 3.5.4.2). Catalysed by adenine deaminase: ade (MUG09_10000), ade (MUG09_13490), MUG09_13505.
- Hypoxanthine => IMP. IMP + Diphosphate <=> Hypoxanthine + 5-Phospho-alpha-D-ribose 1-diphosphate (R01132, EC 2.4.2.8). Catalysed by hypoxanthine phosphoribosyltransferase: hpt (MUG09_03860).
- dGTP => Deoxyguanosine. dGTP + H2O <=> Deoxyguanosine + Triphosphate (R01856, EC 3.1.5.1). Catalysed by dGTPase: MUG09_06870.
- dGMP => Deoxyguanosine. dGMP + H2O <=> Deoxyguanosine + Orthophosphate (R01968, EC 3.1.3.5). Catalysed by 5'/3'-nucleotidase: surE.
- Deoxyguanosine <=> Guanine. Deoxyguanosine + Orthophosphate <=> Guanine + 2-Deoxy-D-ribose 1-phosphate (R01969, EC 2.4.2.1). Catalysed by purine-nucleoside phosphorylase: MUG09_16035; purine-nucleoside phosphorylase: deoD.
- Guanine => GMP. GMP + Diphosphate <=> Guanine + 5-Phospho-alpha-D-ribose 1-diphosphate (R01229, EC 2.4.2.8). Catalysed by hypoxanthine phosphoribosyltransferase: hpt.
- Uracil => UMP. UMP + Diphosphate <=> Uracil + 5-Phospho-alpha-D-ribose 1-diphosphate (R00966, EC 2.4.2.9). Catalysed by uracil phosphoribosyltransferase: MUG09_08160.
- UMP => Uridine. UMP + H2O <=> Uridine + Orthophosphate (R00963, EC 3.1.3.5). Catalysed by 5'/3'-nucleotidase: surE.
- Uridine => UMP. ATP + Uridine <=> ADP + UMP (R00964, EC 2.7.1.48). Catalysed by uridine kinase: udk (MUG09_10360), MUG09_14935.
- Uridine => UMP. GTP + Uridine <=> GDP + UMP (R00968, EC 2.7.1.48). Catalysed by uridine kinase: udk, MUG09_14935.
- Uridine => Uracil. Uridine + H2O <=> Uracil + D-Ribose (R01080, EC 3.2.2.8). Catalysed by ribosylpyrimidine nucleosidase: MUG09_05315.
- Uridine <=> Uracil. Uridine + Orthophosphate <=> Uracil + alpha-D-Ribose 1-phosphate (R01876, EC 2.4.2.3). Catalysed by uridine phosphorylase: udp (MUG09_08075).
- CMP => Cytidine. CMP + H2O <=> Cytidine + Orthophosphate (R00511, EC 3.1.3.5). Catalysed by 5'/3'-nucleotidase: surE.
- Cytidine => CMP. ATP + Cytidine <=> ADP + CMP (R00513, EC 2.7.1.48). Catalysed by uridine kinase: udk, MUG09_14935.
- CMP <=> CDP. ATP + CMP <=> ADP + CDP (R00512, EC 2.7.4.25). Catalysed by CMP/dCMP kinase: cmk (MUG09_07660), MUG09_09880.
- Cytidine => CMP. GTP + Cytidine <=> GDP + CMP (R00517, EC 2.7.1.48). Catalysed by uridine kinase: udk, MUG09_14935.
- Cytidine => Cytosine. Cytidine + H2O <=> Cytosine + D-Ribose (R02137, EC 3.2.2.8). Catalysed by ribosylpyrimidine nucleosidase: MUG09_05315.
- dCTP => dCMP. dCTP + H2O <=> dCMP + Diphosphate (R01668, EC 3.6.1.65). Catalysed by (d)CTP diphosphatase: MUG09_10230.
- dCMP => dUMP. dCMP + H2O <=> dUMP + Ammonia (R01663, EC 3.5.4.12). Catalysed by dCMP deaminase: MUG09_03210.
- dUMP => dUDP. ATP + dUMP <=> ADP + dUDP (R02098, EC 2.7.4.9). Catalysed by dTMP kinase: tmk.
- dUMP => Deoxyuridine. dUMP + H2O <=> Deoxyuridine + Orthophosphate (R02102, EC 3.1.3.5). Catalysed by 5'/3'-nucleotidase: surE.
- Deoxyuridine => dUMP. ATP + Deoxyuridine <=> ADP + dUMP (R02099, EC 2.7.1.21). Catalysed by thymidine kinase: MUG09_16335.
- dCMP => Deoxycytidine. dCMP + H2O <=> Deoxycytidine + Orthophosphate (R01664, EC 3.1.3.5). Catalysed by 5'/3'-nucleotidase: surE.
- dCMP <=> dCDP. ATP + dCMP <=> ADP + dCDP (R01665, EC 2.7.4.25). Catalysed by CMP/dCMP kinase: cmk, MUG09_09880.
- dTMP => Thymidine. dTMP + H2O <=> Thymidine + Orthophosphate (R01569, EC 3.1.3.5). Catalysed by 5'/3'-nucleotidase: surE.
- Thymidine => dTMP. ATP + Thymidine <=> ADP + dTMP (R01567, EC 2.7.1.21). Catalysed by thymidine kinase: MUG09_16335.
- dTTP => dTMP. dTTP + H2O <=> dTMP + Diphosphate (R11323, EC 3.6.1.-). Catalysed by nucleoside triphosphate pyrophosphatase: MUG09_06830.
- Adenosine <=> Adenine. Adenosine + Orthophosphate <=> Adenine + alpha-D-Ribose 1-phosphate (R01561, EC 2.4.2.1). Catalysed by purine-nucleoside phosphorylase: MUG09_16035; purine-nucleoside phosphorylase: deoD.
- Xanthine => Xanthosine 5'-phosphate. Xanthosine 5'-phosphate + Diphosphate <=> Xanthine + 5-Phospho-alpha-D-ribose 1-diphosphate (R02142, EC 2.4.2.8). Catalysed by hypoxanthine phosphoribosyltransferase: hpt.
- Xanthosine 5'-phosphate => Xanthosine. Xanthosine 5'-phosphate + H2O <=> Xanthosine + Orthophosphate (R02719, EC 3.1.3.5). Catalysed by 5'/3'-nucleotidase: surE.
- Xanthosine <=> Xanthine. Xanthosine + Orthophosphate <=> Xanthine + alpha-D-Ribose 1-phosphate (R02297, EC 2.4.2.1). Catalysed by purine-nucleoside phosphorylase: MUG09_16035; purine-nucleoside phosphorylase: deoD.
- ATP => ADP. ATP + H2O <=> ADP + Orthophosphate (R00086, EC 3.6.1.15). Catalysed by nucleoside-triphosphatase: MUG09_06885.
- ATP => dATP. ATP + Formate <=> dATP + CO2 + H2O (R11634, EC 1.1.98.6). Catalysed by ribonucleoside-triphosphate reductase (formate): MUG09_00045.
- GTP => dGTP. GTP + Formate <=> dGTP + CO2 + H2O (R11633, EC 1.1.98.6). Catalysed by ribonucleoside-triphosphate reductase (formate): MUG09_00045.
- UTP => UMP. UTP + H2O <=> UMP + Diphosphate (R00662, EC 3.6.1.-). Catalysed by nucleoside triphosphate pyrophosphatase: MUG09_06830.
- UTP => dUTP. UTP + Formate <=> dUTP + CO2 + H2O (R11635, EC 1.1.98.6). Catalysed by ribonucleoside-triphosphate reductase (formate): MUG09_00045.
- CTP => CMP. CTP + H2O <=> CMP + Diphosphate (R00515, EC 3.6.1.65, 3.6.1.-). Catalysed by nucleoside triphosphate pyrophosphatase: MUG09_06830; (d)CTP diphosphatase: MUG09_10230.
- CTP => dCTP. CTP + Formate <=> dCTP + CO2 + H2O (R11636, EC 1.1.98.6). Catalysed by ribonucleoside-triphosphate reductase (formate): MUG09_00045.
- XTP => Xanthosine 5'-phosphate. XTP + H2O <=> Xanthosine 5'-phosphate + Diphosphate (R02720, EC 3.6.1.66). Catalysed by XTP/dITP diphosphohydrolase: MUG09_06040.
- dITP => 2'-Deoxyinosine 5'-phosphate. dITP + H2O <=> 2'-Deoxyinosine 5'-phosphate + Diphosphate (R03531, EC 3.6.1.66). Catalysed by XTP/dITP diphosphohydrolase: MUG09_06040.
- 2'-Deoxyinosine 5'-phosphate => Deoxyinosine. 2'-Deoxyinosine 5'-phosphate + H2O <=> Deoxyinosine + Orthophosphate (R12958, EC 3.1.3.5). Catalysed by 5'/3'-nucleotidase: surE.
- Deoxyinosine <=> Hypoxanthine. Deoxyinosine + Orthophosphate <=> Hypoxanthine + 2-Deoxy-D-ribose 1-phosphate (R02748, EC 2.4.2.1). Catalysed by purine-nucleoside phosphorylase: MUG09_16035; purine-nucleoside phosphorylase: deoD.
- dAMP <=> dADP. ATP + dAMP <=> ADP + dADP (R01547, EC 2.7.4.3). Catalysed by adenylate kinase: MUG09_08155.
- dAMP => Deoxyadenosine. dAMP + H2O <=> Deoxyadenosine + Orthophosphate (R02088, EC 3.1.3.5). Catalysed by 5'/3'-nucleotidase: surE.
- Deoxyadenosine => Deoxyinosine. Deoxyadenosine + H2O <=> Deoxyinosine + Ammonia (R02556, EC 3.5.4.4). Catalysed by adenosine deaminase: MUG09_15785.
- Deoxyadenosine <=> Adenine. Deoxyadenosine + Orthophosphate <=> Adenine + 2-Deoxy-D-ribose 1-phosphate (R02557, EC 2.4.2.1). Catalysed by purine-nucleoside phosphorylase: MUG09_16035; purine-nucleoside phosphorylase: deoD.

Name of this pathway: Nucleotide metabolism - Sphaerochaeta associata
KEGG pathway sass01232
Class: Pathway map

Modules complete in this genome
- Guanine ribonucleotide degradation, GMP => Urate (M00959)
- Adenine ribonucleotide degradation, AMP => Urate (M00958)
